Metabolic pathways - Pseudonocardia sp. AL041005-10 (part 7 of 7)
KEGG pathway psea01100
Organism: Pseudonocardia sp. AL041005-10 (Prokaryotes > Bacteria > Actinomycetota > Pseudonocardia)
Projected from a reference pathway through KEGG orthologs, so not all of it need apply to this organism.

Further reactions
- N-Acetyl-D-glucosamine 6-phosphate <=> N-Acetylmuramic acid 6-phosphate. (R)-Lactate + N-Acetyl-D-glucosamine 6-phosphate <=> N-Acetylmuramic acid 6-phosphate + H2O (R08555, EC 4.2.1.126). Catalysed by N-acetylmuramic acid 6-phosphate etherase: WY02_02675.
- cis-4-Hydroxy-D-proline <=> 1-Pyrroline-4-hydroxy-2-carboxylate. cis-4-Hydroxy-D-proline + Oxygen <=> 1-Pyrroline-4-hydroxy-2-carboxylate + Hydrogen peroxide (R04221, EC 1.4.3.3). Catalysed by D-amino-acid oxidase: WY02_13300.
- Ethanolamine <=> Acetaldehyde. Ethanolamine <=> Acetaldehyde + Ammonia (R00749, EC 4.3.1.7). Catalysed by ethanolamine ammonia-lyase small subunit: WY02_09065.
- CDP-diacylglycerol <=> Phosphatidylglycerophosphate. CDP-diacylglycerol + sn-Glycerol 3-phosphate <=> CMP + Phosphatidylglycerophosphate (R01801, EC 2.7.8.5). Catalysed by CDP-diacylglycerol---glycerol-3-phosphate 3-phosphatidyltransferase: WY02_04365, WY02_24675.
- CDP-diacylglycerol + Phosphatidylglycerol <=> Cardiolipin. Phosphatidylglycerol + CDP-diacylglycerol <=> Cardiolipin + CMP (R02030, EC 2.7.8.41). Catalysed by cardiolipin synthase (CMP-forming): WY02_01985.
- D-Glucose 6-phosphate <=> D-Glucose. ATP + D-Glucose <=> ADP + D-Glucose 6-phosphate (R00299, EC 2.7.1.2). Catalysed by glucokinase: WY02_06720, WY02_26065.
- D-Glucose 6-phosphate <=> D-Fructose 6-phosphate (R00771, EC 5.3.1.9). Catalysed by glucose-6-phosphate isomerase: WY02_03335, WY02_05835.
- D-Glucose 6-phosphate <=> 1D-myo-Inositol 3-phosphate (R07324, EC 5.5.1.4). Catalysed by myo-inositol-1-phosphate synthase: WY02_16235.
- D-Ornithine <=> 5-Amino-2-oxopentanoic acid. D-Ornithine + H2O + Oxygen <=> 5-Amino-2-oxopentanoic acid + Ammonia + Hydrogen peroxide (R02457, EC 1.4.3.3). Catalysed by D-amino-acid oxidase: WY02_13300.
- Glutathione <=> Cys-Gly. Glutathione + H2O <=> Cys-Gly + L-Glutamate (R00494, EC 3.4.19.13). Catalysed by gamma-glutamyltranspeptidase / glutathione hydrolase: WY02_08085, WY02_16735.
- Cys-Gly <=> Glycine + L-Cysteine. Cys-Gly + H2O <=> L-Cysteine + Glycine (R00899, EC 3.4.11.1, 3.4.11.2). Catalysed by leucyl aminopeptidase: WY02_05950; aminopeptidase N: WY02_09825.
- Glutathione <=> (5-L-Glutamyl)-L-amino acid. Glutathione + L-Amino acid <=> Cys-Gly + (5-L-Glutamyl)-L-amino acid (R01262, EC 2.3.2.2). Catalysed by gamma-glutamyltranspeptidase / glutathione hydrolase: WY02_08085, WY02_16735.
- R-S-Glutathione <=> R-S-Cysteinylglycine. R-S-Glutathione + H2O <=> R-S-Cysteinylglycine + L-Glutamate (R03916, EC 2.3.2.2). Catalysed by gamma-glutamyltranspeptidase / glutathione hydrolase: WY02_08085, WY02_16735.
- R-S-Cysteinylglycine <=> S-Substituted L-cysteine. R-S-Cysteinylglycine + H2O <=> S-Substituted L-cysteine + Glycine (R04951, EC 3.4.11.1, 3.4.11.2). Catalysed by leucyl aminopeptidase: WY02_05950; aminopeptidase N: WY02_09825.
- Glutathione disulfide <=> Glutathione. 2 Glutathione + ROOH <=> Glutathione disulfide + H2O + ROH (R12578, EC 1.11.1.27). Catalysed by glutaredoxin/glutathione-dependent peroxiredoxin: WY02_05130.
- (R)-2,3-Dihydroxypropane-1-sulfonate <=> (2R)-3-Sulfolactate. (R)-2,3-Dihydroxypropane-1-sulfonate + 2 NAD+ + H2O <=> (2R)-3-Sulfolactate + 2 NADH + 2 H+ (R09545, EC 1.1.1.308). Catalysed by sulfopropanediol 3-dehydrogenase: WY02_28305.
- Nitroalkane <=> Nitrite. Ethylnitronate + Oxygen + Reduced FMN <=> Acetaldehyde + Nitrite + FMN + H2O (R00025, EC 1.13.12.16). Catalysed by nitronate monooxygenase: WY02_20850.
- Peptide <=> L-Proline. Peptide + H2O <=> L-Proline + Peptide (R00135, EC 3.4.11.5). Catalysed by proline iminopeptidase: WY02_02955.
- (R)-Malate <=> Pyruvate. (R)-Malate + NAD+ <=> Pyruvate + CO2 + NADH + H+ (R00215, EC 1.1.1.83). Catalysed by tartrate dehydrogenase/decarboxylase / D-malate dehydrogenase: WY02_19740.
- 4-Carboxy-4-hydroxy-2-oxoadipate <=> Oxaloacetate. 4-Carboxy-4-hydroxy-2-oxoadipate <=> Oxaloacetate + Pyruvate (R00350, EC 4.1.3.17). Catalysed by 4-hydroxy-4-methyl-2-oxoglutarate aldolase: WY02_09710, WY02_25105.
- 4-Hydroxy-2-oxoglutarate <=> Glyoxylate. 4-Hydroxy-2-oxoglutarate <=> Pyruvate + Glyoxylate (R00470, EC 4.1.3.42). Catalysed by 2-dehydro-3-deoxyphosphogluconate aldolase / (4S)-4-hydroxy-2-oxoglutarate aldolase: WY02_01565.
- L-Asparagine <=> L-Aspartate. L-Asparagine + H2O <=> L-Aspartate + Ammonia (R00485, EC 3.5.1.1). Catalysed by L-asparaginase: WY02_15300.
- Formamide <=> Ammonia. Formamide + H2O <=> Formate + Ammonia (R00524, EC 3.5.1.49). Catalysed by formamidase: WY02_05520.
- L-Asparagine <=> L-Aspartate. ATP + L-Aspartate + L-Glutamine + H2O <=> AMP + Diphosphate + L-Asparagine + L-Glutamate (R00578, EC 6.3.5.4). Catalysed by asparagine synthase (glutamine-hydrolysing): WY02_05890, WY02_22885.
- ITP <=> IMP. ITP + H2O <=> IMP + Diphosphate (R00720, EC 3.6.1.66). Catalysed by XTP/dITP diphosphohydrolase: WY02_22475.
- ITP <=> IDP. ATP + IDP <=> ADP + ITP (R00722, EC 2.7.4.6). Catalysed by nucleoside-diphosphate kinase: WY02_24910.
- Ethanol <=> Acetaldehyde. Ethanol + NADP+ <=> Acetaldehyde + NADPH + H+ (R00746, EC 1.1.1.2). Catalysed by alcohol dehydrogenase (NADP+): WY02_15040.
- Ethanol <=> Acetaldehyde. Ethanol + NAD+ <=> Acetaldehyde + NADH + H+ (R00754, EC 1.1.1.1). Catalysed by S-(hydroxymethyl)glutathione dehydrogenase / alcohol dehydrogenase: WY02_26205; alcohol dehydrogenase, propanol-preferring: WY02_26465.
- Mannitol <=> D-Fructose. Mannitol + NAD+ <=> D-Fructose + NADH + H+ (R00868, EC 1.1.1.67). Catalysed by mannitol 2-dehydrogenase: WY02_01650.
- D-Sorbitol <=> D-Fructose. D-Sorbitol + NAD+ <=> D-Fructose + NADH + H+ (R00875, EC 1.1.1.14). Catalysed by L-iditol 2-dehydrogenase: WY02_19540.
- D-Ribose <=> D-Ribose 5-phosphate. ATP + D-Ribose <=> ADP + D-Ribose 5-phosphate (R01051, EC 2.7.1.15). Catalysed by ribokinase: WY02_22125.
- O-Acetyl-L-homoserine <=> L-Homocysteine. O-Acetyl-L-homoserine + Hydrogen sulfide <=> L-Homocysteine + Acetate (R01287, EC 2.5.1.49). Catalysed by O-acetylhomoserine (thiol)-lyase: WY02_24325.
- 5-Methylcytosine <=> Thymine. 5-Methylcytosine + H2O <=> Thymine + Ammonia (R01411, EC 3.5.4.1). Catalysed by cytosine/creatinine deaminase: WY02_12310.
- D-Xylose <=> D-Xylulose (R01432, EC 5.3.1.5). Catalysed by xylose isomerase: WY02_09755.
- Cob(I)alamin <=> Cobamide coenzyme. ATP + Cob(I)alamin <=> Triphosphate + Cobamide coenzyme (R01492, EC 2.5.1.17). Catalysed by cob(I)alamin adenosyltransferase: WY02_06925.
- Deoxycytidine <=> dCMP. dCMP + H2O <=> Deoxycytidine + Orthophosphate (R01664, EC 3.1.3.5). Catalysed by 5'-nucleotidase: WY02_22425; 5'-nucleotidase: WY02_09715.
- Pyridoxal <=> Pyridoxamine. Pyridoxamine + H2O + Oxygen <=> Pyridoxal + Ammonia + Hydrogen peroxide (R01710, EC 1.4.3.5). Catalysed by pyridoxamine 5'-phosphate oxidase: WY02_19340.
- Pyridoxal <=> Pyridoxine. Pyridoxine + Oxygen <=> Pyridoxal + Hydrogen peroxide (R01711, EC 1.4.3.5). Catalysed by pyridoxamine 5'-phosphate oxidase: WY02_19340.
- (R)-S-Lactoylglutathione <=> (R)-Lactate. (R)-S-Lactoylglutathione + H2O <=> Glutathione + (R)-Lactate (R01736, EC 3.1.2.6). Catalysed by hydroxyacylglutathione hydrolase: WY02_04000, WY02_17665.
- O-Acetyl-L-homoserine <=> L-Homoserine. Acetyl-CoA + L-Homoserine <=> CoA + O-Acetyl-L-homoserine (R01776, EC 2.3.1.31). Catalysed by homoserine O-acetyltransferase/O-succinyltransferase: WY02_28350.
- Quinate <=> 3-Dehydroquinate. Quinate + NAD+ <=> 3-Dehydroquinate + NADH + H+ (R01872, EC 1.1.1.24). Catalysed by quinate/shikimate dehydrogenase (NAD+): WY02_02035.
- O-Acetyl-L-homoserine <=> L-Homocysteine. O-Acetyl-L-homoserine + Thiosulfate + Thioredoxin + H+ <=> L-Homocysteine + Sulfite + Thioredoxin disulfide + Acetate (R02026). Catalysed by O-acetylhomoserine (thiol)-lyase: WY02_24325.
- Imidazole-4-acetaldehyde <=> Imidazole-4-acetate. Imidazole-4-acetaldehyde + NAD+ + H2O <=> Imidazole-4-acetate + NADH + H+ (R04065, EC 1.2.1.3). Catalysed by aldehyde dehydrogenase (NAD+): WY02_09270, WY02_17595, WY02_17810, WY02_25170.
- Mannitol <=> D-Mannitol 1-phosphate. D-Mannitol 1-phosphate + H2O <=> Mannitol + Orthophosphate (R02167, EC 3.1.3.22). Catalysed by mannitol-1-/sugar-/sorbitol-6-phosphatase: WY02_23795.
- Nicotinamide-beta-riboside <=> Nicotinamide. Nicotinamide-beta-riboside + Orthophosphate <=> Nicotinamide + alpha-D-Ribose 1-phosphate (R02294, EC 2.4.2.1). Catalysed by purine-nucleoside phosphorylase: WY02_11775.
- Nicotinamide-beta-riboside <=> Nicotinamide D-ribonucleotide. Nicotinamide D-ribonucleotide + H2O <=> Nicotinamide-beta-riboside + Orthophosphate (R02323, EC 3.1.3.5). Catalysed by 5'-nucleotidase: WY02_22425; 5'-nucleotidase: WY02_09715.
- Nicotinamide D-ribonucleotide <=> NAD+. NAD+ + H2O <=> AMP + Nicotinamide D-ribonucleotide (R00103, EC 3.6.1.22). Catalysed by NAD+ diphosphatase: WY02_21695.
- Nicotinamide D-ribonucleotide <=> NAD+. ATP + Nicotinamide D-ribonucleotide <=> Diphosphate + NAD+ (R00137, EC 2.7.7.18). Catalysed by nicotinate-nucleotide adenylyltransferase: WY02_25370.
- Propane-1,2-diol <=> Propanal. Propane-1,2-diol <=> Propanal + H2O (R02376, EC 4.2.1.28). Catalysed by propanediol dehydratase large subunit: pduC (WY02_06040); propanediol dehydratase medium subunit: WY02_06035; propanediol dehydratase small subunit: WY02_06045.
- 2,4-Diketo-3-deoxy-L-fuconate <=> (S)-Lactate. 2,4-Diketo-3-deoxy-L-fuconate + H2O <=> (S)-Lactate + Pyruvate (R10691, EC 3.7.1.26). Catalysed by 2,4-didehydro-3-deoxy-L-rhamnonate hydrolase: WY02_17415.
- Deoxycytidine <=> Deoxyuridine. Deoxycytidine + H2O <=> Deoxyuridine + Ammonia (R02485, EC 3.5.4.5). Catalysed by cytidine deaminase: WY02_11850.
- Deoxyuridine <=> dUMP. dUMP + H2O <=> Deoxyuridine + Orthophosphate (R02102, EC 3.1.3.5). Catalysed by 5'-nucleotidase: WY02_22425; 5'-nucleotidase: WY02_09715.
- Deoxyuridine <=> Uracil. Deoxyuridine + Orthophosphate <=> Uracil + 2-Deoxy-D-ribose 1-phosphate (R02484, EC 2.4.2.4, 2.4.2.1). Catalysed by thymidine phosphorylase: WY02_11845; purine-nucleoside phosphorylase: WY02_11775.
- beta-D-Fructose 6-phosphate <=> alpha-D-Glucose 6-phosphate. alpha-D-Glucose 6-phosphate <=> beta-D-Fructose 6-phosphate (R02740, EC 5.3.1.9). Catalysed by glucose-6-phosphate isomerase: WY02_03335, WY02_05835.
- 2-Deoxy-D-ribose 5-phosphate <=> Deoxyribose. 2-Deoxy-D-ribose 5-phosphate + ADP <=> Deoxyribose + ATP (R02750, EC 2.7.1.15). Catalysed by ribokinase: WY02_22125.
- 3-Oxoacyl-[acyl-carrier protein] <=> (3R)-3-Hydroxyacyl-[acyl-carrier protein]. (3R)-3-Hydroxyacyl-[acyl-carrier protein] + NADP+ <=> 3-Oxoacyl-[acyl-carrier protein] + NADPH + H+ (R02767, EC 1.1.1.100). Catalysed by 3-oxoacyl-[acyl-carrier protein] reductase: WY02_02985, WY02_05770, WY02_08920, fabG, WY02_25205.
- UDP-N-acetylmuramoyl-L-alanine <=> UDP-N-acetylmuramoyl-L-alanyl-D-glutamate. ATP + UDP-N-acetylmuramoyl-L-alanine + D-Glutamate <=> ADP + Orthophosphate + UDP-N-acetylmuramoyl-L-alanyl-D-glutamate (R02783, EC 6.3.2.9). Catalysed by UDP-N-acetylmuramoylalanine--D-glutamate ligase: murD (WY02_27205).
- UDP-N-acetylmuramoyl-L-alanyl-gamma-D-glutamyl-L-lysine <=> UDPMurNAc(oyl-L-Ala-D-gamma-Glu-L-Lys-D-Ala-D-Ala). ATP + UDP-N-acetylmuramoyl-L-alanyl-gamma-D-glutamyl-L-lysine + D-Alanyl-D-alanine <=> ADP + Orthophosphate + UDPMurNAc(oyl-L-Ala-D-gamma-Glu-L-Lys-D-Ala-D-Ala) (R04573, EC 6.3.2.10). Catalysed by UDP-N-acetylmuramoyl-tripeptide--D-alanyl-D-alanine ligase: WY02_27195.
- UDPMurNAc(oyl-L-Ala-D-gamma-Glu-L-Lys-D-Ala-D-Ala) <=> MurAc(oyl-L-Ala-D-gamma-Glu-L-Lys-D-Ala-D-Ala)-diphospho-undecaprenol. UDPMurNAc(oyl-L-Ala-D-gamma-Glu-L-Lys-D-Ala-D-Ala) + di-trans,poly-cis-Undecaprenyl phosphate <=> UMP + MurAc(oyl-L-Ala-D-gamma-Glu-L-Lys-D-Ala-D-Ala)-diphospho-undecaprenol (R05629, EC 2.7.8.13). Catalysed by phospho-N-acetylmuramoyl-pentapeptide-transferase: WY02_27200.
- MurAc(oyl-L-Ala-D-gamma-Glu-L-Lys-D-Ala-D-Ala)-diphospho-undecaprenol <=> Undecaprenyl-diphospho-N-acetylmuramoyl-(N-acetylglucosamine)-L-alanyl-gamma-D-glutamyl-L-lysyl-D-alanyl-D-alanine. MurAc(oyl-L-Ala-D-gamma-Glu-L-Lys-D-Ala-D-Ala)-diphospho-undecaprenol + UDP-N-acetyl-alpha-D-glucosamine <=> Undecaprenyl-diphospho-N-acetylmuramoyl-(N-acetylglucosamine)-L-alanyl-gamma-D-glutamyl-L-lysyl-D-alanyl-D-alanine + UDP (R05662, EC 2.4.1.227). Catalysed by UDP-N-acetylglucosamine--N-acetylmuramyl-(pentapeptide) pyrophosphoryl-undecaprenol N-acetylglucosamine transferase: WY02_27220.
- XTP <=> Xanthosine 5'-phosphate. XTP + H2O <=> Xanthosine 5'-phosphate + Diphosphate (R02720, EC 3.6.1.66). Catalysed by XTP/dITP diphosphohydrolase: WY02_22475.
- Pantetheine <=> Pantetheine 4'-phosphate. ATP + Pantetheine <=> ADP + Pantetheine 4'-phosphate (R02971, EC 2.7.1.33). Catalysed by type I pantothenate kinase: WY02_02105; type III pantothenate kinase: WY02_14485.
- UDP-N-acetylmuramoyl-L-alanine <=> UDP-N-acetylmuramate. ATP + UDP-N-acetylmuramate + L-Alanine <=> ADP + Orthophosphate + UDP-N-acetylmuramoyl-L-alanine (R03193, EC 6.3.2.8). Catalysed by UDP-N-acetylmuramate--alanine ligase: WY02_27225.
- 4-Trimethylammoniobutanal <=> 4-Trimethylammoniobutanoate. 4-Trimethylammoniobutanal + NAD+ + H2O <=> 4-Trimethylammoniobutanoate + NADH + H+ (R03283, EC 1.2.1.3). Catalysed by aldehyde dehydrogenase (NAD+): WY02_09270, WY02_17595, WY02_17810, WY02_25170.
- 4-Trimethylammoniobutanoate <=> Carnitine. 4-Trimethylammoniobutanoate + 2-Oxoglutarate + Oxygen <=> Carnitine + Succinate + CO2 (R02397, EC 1.14.11.1). Catalysed by gamma-butyrobetaine dioxygenase: WY02_15675.
- 3-Hydroxyphenylacetate <=> 3,4-Dihydroxyphenylacetate. 3-Hydroxyphenylacetate + Oxygen + NADH + H+ <=> 3,4-Dihydroxyphenylacetate + NAD+ + H2O (R03299, EC 1.14.14.9). Catalysed by 4-hydroxyphenylacetate 3-monooxygenase: WY02_09470.
- 2-Carboxy-2,5-dihydro-5-oxofuran-2-acetate <=> 3-Carboxy-cis,cis-muconate (R03307, EC 5.5.1.2). Catalysed by 3-carboxy-cis,cis-muconate cycloisomerase: WY02_06845.
- 3-Carboxy-cis,cis-muconate <=> 3,4-Dihydroxybenzoate. 3,4-Dihydroxybenzoate + Oxygen <=> 3-Carboxy-cis,cis-muconate (R01631, EC 1.13.11.3). Catalysed by protocatechuate 3,4-dioxygenase, alpha subunit: WY02_22675; protocatechuate 3,4-dioxygenase, beta subunit: WY02_22670.
- 2-Carboxy-2,5-dihydro-5-oxofuran-2-acetate <=> 2-Oxo-2,3-dihydrofuran-5-acetate. 2-Carboxy-2,5-dihydro-5-oxofuran-2-acetate <=> 2-Oxo-2,3-dihydrofuran-5-acetate + CO2 (R03470, EC 4.1.1.44). Catalysed by 4-carboxymuconolactone decarboxylase: WY02_14195, WY02_22290, WY02_22480.
- Cyanate <=> Carbamate. Cyanate + H+ + HCO3- <=> CO2 + Carbamate (R03546, EC 4.2.1.104). Catalysed by cyanate lyase: WY02_25500.
- Carbamate <=> Carbamoyl phosphate. ATP + Carbamate <=> ADP + Carbamoyl phosphate (R01395, EC 6.3.5.5). Catalysed by carbamoyl-phosphate synthase large subunit: carB.
- D-Allose 6-phosphate <=> D-Allulose 6-phosphate (R09030, EC 5.3.1.6). Catalysed by ribose 5-phosphate isomerase B: WY02_09725, WY02_18485.
- L-Selenocysteine <=> L-Alanine + Hydrogen selenide. L-Selenocysteine + Reduced acceptor <=> Hydrogen selenide + L-Alanine + Acceptor (R03599, EC 4.4.1.16). Catalysed by cysteine desulfurase / selenocysteine lyase: WY02_03250.
- Hydrogen selenide <=> Selenophosphoric acid. ATP + Hydrogen selenide + H2O <=> AMP + Selenophosphoric acid + Orthophosphate (R03595, EC 2.7.9.3). Catalysed by selenide, water dikinase: WY02_22575.
- Selenophosphoric acid <=> L-Selenocysteinyl-tRNA(Sec). L-Seryl-tRNA(Sec) + Selenophosphoric acid <=> L-Selenocysteinyl-tRNA(Sec) + Orthophosphate (R08219, EC 2.9.1.1). Catalysed by L-seryl-tRNA(Ser) seleniumtransferase: WY02_22565.
- Phylloquinone <=> Phylloquinol. Phylloquinone + NADH + H+ <=> Phylloquinol + NAD+ (R03816, EC 1.6.5.2). Catalysed by NAD(P)H dehydrogenase (quinone): WY02_26560; NAD(P)H dehydrogenase (quinone): WY02_14215; NAD(P)H dehydrogenase (quinone): WY02_19585.
- Glutaminyl-tRNA <=> L-Glutamyl-tRNA(Gln). Glutaminyl-tRNA + L-Glutamate + Orthophosphate + ADP <=> L-Glutamyl-tRNA(Gln) + L-Glutamine + ATP + H2O (R03905, EC 6.3.5.7). Catalysed by aspartyl-tRNA(Asn)/glutamyl-tRNA(Gln) amidotransferase subunit A: WY02_01660, WY02_10310; aspartyl-tRNA(Asn)/glutamyl-tRNA(Gln) amidotransferase subunit B: WY02_10305; aspartyl-tRNA(Asn)/glutamyl-tRNA(Gln) amidotransferase subunit C: WY02_10315.
- 3-Hydroxyisovaleryl-CoA <=> 3-Methylcrotonyl-CoA. 3-Hydroxyisovaleryl-CoA <=> 3-Methylcrotonyl-CoA + H2O (R04137, EC 4.2.1.17). Catalysed by enoyl-CoA hydratase: WY02_10580, WY02_12865; 3-hydroxyacyl-CoA dehydrogenase / enoyl-CoA hydratase / 3-hydroxybutyryl-CoA epimerase: WY02_19460.
- (2S,3S)-3-Hydroxy-2-methylbutanoyl-CoA <=> 2-Methylacetoacetyl-CoA. (2S,3S)-3-Hydroxy-2-methylbutanoyl-CoA + NAD+ <=> 2-Methylacetoacetyl-CoA + NADH + H+ (R04203, EC 1.1.1.35). Catalysed by 3-hydroxyacyl-CoA dehydrogenase / enoyl-CoA hydratase / 3-hydroxybutyryl-CoA epimerase: WY02_19460.
- (2S,3S)-3-Hydroxy-2-methylbutanoyl-CoA <=> 2-Methylbut-2-enoyl-CoA. (2S,3S)-3-Hydroxy-2-methylbutanoyl-CoA <=> 2-Methylbut-2-enoyl-CoA + H2O (R04204, EC 4.2.1.17). Catalysed by enoyl-CoA hydratase: WY02_10580, WY02_12865; 3-hydroxyacyl-CoA dehydrogenase / enoyl-CoA hydratase / 3-hydroxybutyryl-CoA epimerase: WY02_19460.
- 2-Methylbut-2-enoyl-CoA <=> (S)-2-Methylbutanoyl-CoA. (S)-2-Methylbutanoyl-CoA + Acceptor <=> 2-Methylbut-2-enoyl-CoA + Reduced acceptor (R03172, EC 1.3.8.5, 1.3.8.7). Catalysed by acyl-CoA dehydrogenase: WY02_02800, WY02_04835, WY02_13425, WY02_15000; short-chain 2-methylacyl-CoA dehydrogenase: WY02_14630.
- 4-Carboxy-4-hydroxy-2-oxoadipate <=> (1E)-4-Oxobut-1-ene-1,2,4-tricarboxylate. 4-Carboxy-4-hydroxy-2-oxoadipate <=> (1E)-4-Oxobut-1-ene-1,2,4-tricarboxylate + H2O (R04478, EC 4.2.1.83). Catalysed by 4-oxalomesaconate hydratase: WY02_25110.
- Phenylpropanoate <=> cis-3-(Carboxy-ethyl)-3,5-cyclo-hexadiene-1,2-diol. Phenylpropanoate + Oxygen + NADH + H+ <=> cis-3-(Carboxy-ethyl)-3,5-cyclo-hexadiene-1,2-diol + NAD+ (R06782, EC 1.14.12.19). Catalysed by 3-phenylpropionate/trans-cinnamate dioxygenase ferredoxin reductase component: WY02_20120; 3-phenylpropionate/trans-cinnamate dioxygenase ferredoxin component: WY02_08060, WY02_22335.
- 5-Hydroxyindoleacetaldehyde <=> 5-Hydroxyindoleacetate. 5-Hydroxyindoleacetaldehyde + NAD+ + H2O <=> 5-Hydroxyindoleacetate + H+ + NADH (R04903, EC 1.2.1.3). Catalysed by aldehyde dehydrogenase (NAD+): WY02_09270, WY02_17595, WY02_17810, WY02_25170.
- 5-Hydroxykynurenamine <=> 5-Hydroxykynurenine. 5-Hydroxykynurenamine + CO2 <=> 5-Hydroxykynurenine (R04909, EC 4.1.1.28). Catalysed by aromatic-L-amino-acid/L-tryptophan decarboxylase: WY02_04890.
- Se-Methyl-L-selenocysteine <=> Methaneselenol. Se-Methyl-L-selenocysteine + H2O <=> Pyruvate + Ammonia + Methaneselenol (R09366, EC 4.4.1.1). Catalysed by cystathionine gamma-lyase: WY02_10115.
- Selenohomocysteine <=> L-Selenomethionine. Selenohomocysteine + 5-Methyltetrahydropteroyltri-L-glutamate <=> L-Selenomethionine + Tetrahydropteroyltri-L-glutamate (R09365, EC 2.1.1.13). Catalysed by 5-methyltetrahydrofolate--homocysteine methyltransferase: metH.
- L-Selenomethionine <=> Methaneselenol. L-Selenomethionine + H2O <=> Methaneselenol + Ammonia + 2-Oxobutanoate (R04770, EC 4.4.1.1). Catalysed by cystathionine gamma-lyase: WY02_10115.
- L-Selenomethionine <=> Selenomethionyl-tRNA(Met). ATP + L-Selenomethionine + tRNA(Met) <=> AMP + Diphosphate + Selenomethionyl-tRNA(Met) (R04773, EC 6.1.1.10). Catalysed by methionyl-tRNA synthetase: WY02_20390.
- Ethanol <=> Acetaldehyde. Ethanol + 2 Ferricytochrome c <=> 2 Ferrocytochrome c + Acetaldehyde + 2 H+ (R05198, EC 1.1.2.8). Catalysed by alcohol dehydrogenase (cytochrome c): WY02_27590.
- trans-3-Chloroacrylic acid <=> trans-3-Chloroallyl aldehyde. trans-3-Chloroallyl aldehyde + H2O <=> trans-3-Chloroacrylic acid + 2 H+ (R05237, EC 1.2.1.3). Catalysed by aldehyde dehydrogenase (NAD+): WY02_09270, WY02_17595, WY02_17810, WY02_25170.
- trans-3-Chloroallyl aldehyde <=> trans-3-Chloro-2-propene-1-ol. trans-3-Chloro-2-propene-1-ol + NAD+ <=> trans-3-Chloroallyl aldehyde + NADH + H+ (R05233, EC 1.1.1.1). Catalysed by S-(hydroxymethyl)glutathione dehydrogenase / alcohol dehydrogenase: WY02_26205; alcohol dehydrogenase, propanol-preferring: WY02_26465.
- cis-3-Chloroacrylic acid <=> cis-3-Chloroallyl aldehyde. cis-3-Chloroallyl aldehyde + H2O <=> cis-3-Chloroacrylic acid + 2 H+ (R05238, EC 1.2.1.3). Catalysed by aldehyde dehydrogenase (NAD+): WY02_09270, WY02_17595, WY02_17810, WY02_25170.
- cis-3-Chloroallyl aldehyde <=> cis-3-Chloro-2-propene-1-ol. cis-3-Chloro-2-propene-1-ol + NAD+ <=> cis-3-Chloroallyl aldehyde + NADH + H+ (R05234, EC 1.1.1.1). Catalysed by S-(hydroxymethyl)glutathione dehydrogenase / alcohol dehydrogenase: WY02_26205; alcohol dehydrogenase, propanol-preferring: WY02_26465.
- Chloroacetic acid <=> Chloroacetaldehyde. Chloroacetaldehyde + NAD+ + H2O <=> Chloroacetic acid + NADH + H+ (R05286, EC 1.2.1.3). Catalysed by aldehyde dehydrogenase (NAD+): WY02_09270, WY02_17595, WY02_17810, WY02_25170.
- Chloroacetaldehyde <=> 2-Chloroethanol. 2-Chloroethanol + 2 Ferricytochrome c <=> Chloroacetaldehyde + 2 Ferrocytochrome c + 2 H+ (R05285, EC 1.1.2.8). Catalysed by alcohol dehydrogenase (cytochrome c): WY02_27590.
- Chloroacetic acid <=> Glycolate. Chloroacetic acid + H2O <=> Glycolate + Hydrochloric acid (R05287, EC 3.8.1.2, 3.8.1.3). Catalysed by 2-haloacid dehalogenase: WY02_19830, WY02_28215; haloacetate dehalogenase: WY02_19730, WY02_22685, WY02_25280.
- Adipyl-CoA <=> 5-Carboxy-2-pentenoyl-CoA. Adipyl-CoA + FAD <=> 5-Carboxy-2-pentenoyl-CoA + FADH2 (R06943, EC 1.3.99.-). Catalysed by acyl-CoA dehydrogenase: WY02_05870.
- cis-2-Chloro-4-carboxymethylenebut-2-en-1,4-olide <=> 2-Chloromaleylacetate. cis-2-Chloro-4-carboxymethylenebut-2-en-1,4-olide + H2O <=> 2-Chloromaleylacetate (R05511, EC 3.1.1.45). Catalysed by carboxymethylenebutenolidase: WY02_13010, WY02_17360, WY02_22875, WY02_27535, WY02_27880.
- 4-Chlorophenol <=> 4-Chlorocatechol. 4-Chlorophenol + Oxygen + NADPH + H+ <=> 4-Chlorocatechol + NADP+ + H2O (R05441, EC 1.14.13.20). Catalysed by 2,4-dichlorophenol 6-monooxygenase: WY02_07855.
- 1-Carboxybiuret <=> Urea-1,3-dicarboxylate. 1-Carboxybiuret + H2O <=> Urea-1,3-dicarboxylate + Ammonia (R12333, EC 3.5.1.131). Catalysed by 1-carboxybiuret hydrolase: WY02_17970.
- Cobalt-precorrin 3 <=> Cobalt-precorrin 4. Cobalt-precorrin 3 + S-Adenosyl-L-methionine <=> Cobalt-precorrin 4 + S-Adenosyl-L-homocysteine (R05809, EC 2.1.1.131). Catalysed by precorrin-2 C20-methyltransferase / precorrin-3B C17-methyltransferase: WY02_28240.
- L-Allothreonine <=> Glycine. L-Allothreonine <=> Glycine + Acetaldehyde (R06171, EC 4.1.2.48). Catalysed by threonine aldolase: WY02_18445.
- (R,R)-Tartaric acid <=> 2-Hydroxy-3-oxosuccinate. (R,R)-Tartaric acid + NAD+ <=> 2-Hydroxy-3-oxosuccinate + NADH + H+ (R06180, EC 1.1.1.93). Catalysed by tartrate dehydrogenase/decarboxylase / D-malate dehydrogenase: WY02_19740.
- 2-Fluorobenzoate <=> 2-Fluorocyclohexadiene-cis,cis-1,2-diol-1-carboxylate. 2-Fluorobenzoate + NADH + H+ + Oxygen <=> 2-Fluorocyclohexadiene-cis,cis-1,2-diol-1-carboxylate + NAD+ (R08100, EC 1.14.12.10). Catalysed by benzoate/toluate 1,2-dioxygenase subunit beta: WY02_09515.
- 3-Fluorobenzoate <=> 5-Fluorocyclohexadiene-cis,cis-1,2-diol-1-carboxylate. 3-Fluorobenzoate + NADH + H+ + Oxygen <=> 5-Fluorocyclohexadiene-cis,cis-1,2-diol-1-carboxylate + NAD+ (R08109, EC 1.14.12.10). Catalysed by benzoate/toluate 1,2-dioxygenase subunit beta: WY02_09515.
- 4-Fluorocatechol <=> 3-Fluoro-cis,cis-muconate. 4-Fluorocatechol + Oxygen <=> 3-Fluoro-cis,cis-muconate (R08115, EC 1.13.11.1). Catalysed by catechol 1,2-dioxygenase: WY02_09465.
- 4-Fluoromuconolactone <=> 2-Maleylacetate. 4-Fluoromuconolactone + H2O <=> 2-Maleylacetate + Hydrofluoric acid (R08121, EC 3.1.1.45). Catalysed by carboxymethylenebutenolidase: WY02_13010, WY02_17360, WY02_22875, WY02_27535, WY02_27880.
- 4-Fluorobenzoate <=> 4-Fluorocyclohexadiene-cis,cis-1,2-diol-1-carboxylate. 4-Fluorobenzoate + NADH + H+ + Oxygen <=> 4-Fluorocyclohexadiene-cis,cis-1,2-diol-1-carboxylate + NAD+ (R08110, EC 1.14.12.10). Catalysed by benzoate/toluate 1,2-dioxygenase subunit beta: WY02_09515.
- 1D-chiro-Inositol <=> 1-Keto-D-chiro-inositol. 1D-chiro-Inositol + NAD+ <=> 1-Keto-D-chiro-inositol + NADH + H+ (R09951, EC 1.1.1.369). Catalysed by myo-inositol 2-dehydrogenase / D-chiro-inositol 1-dehydrogenase: WY02_00740.
- Linamarin <=> Acetone cyanohydrin. Linamarin + H2O <=> Acetone cyanohydrin + beta-D-Glucose (R10040, EC 3.2.1.21). Catalysed by beta-glucosidase: WY02_26020.
- Biotin sulfoxide <=> Biotin. Biotin sulfoxide + NADPH + H+ <=> Biotin + NADP+ + H2O (R10127, EC 1.-.-.-). Catalysed by biotin/methionine sulfoxide reductase: WY02_01495.
- 2-Furoate <=> 2-Furoyl-CoA. ATP + 2-Furoate + CoA <=> AMP + Diphosphate + 2-Furoyl-CoA (R02986, EC 6.2.1.31). Catalysed by 2-furoate---CoA ligase: WY02_08315.
- 2-Furoyl-CoA <=> S-(5-Hydroxy-2-furoyl)-CoA. 2-Furoyl-CoA + Acceptor + H2O <=> S-(5-Hydroxy-2-furoyl)-CoA + Reduced acceptor (R02987, EC 1.3.99.8). Catalysed by 2-furoyl-CoA dehydrogenase large subunit: WY02_08310; 2-furoyl-CoA dehydrogenase FAD binding subunit: WY02_08300, WY02_22155.
- 2-Oxoglutaryl-CoA <=> 2-Oxoglutarate. 2-Oxoglutaryl-CoA + H2O <=> 2-Oxoglutarate + CoA (R10210). Catalysed by 2-oxoglutaroyl-CoA hydrolase: WY02_08305.
- Nitroalkane <=> Nitrite. Nitroalkane + H2O + Oxygen <=> Aldehyde + Nitrite + Hydrogen peroxide (R10388, EC 1.7.3.1). Catalysed by nitroalkane oxidase: WY02_17450.
- Nitroalkane <=> Nitrite. Nitroalkane + H2O + Oxygen <=> Ketone + Nitrite + Hydrogen peroxide (R10389, EC 1.7.3.1). Catalysed by nitroalkane oxidase: WY02_17450.
- Propane <=> Propan-2-ol. Propane + NADH + H+ + Oxygen <=> Propan-2-ol + NAD+ + H2O (R10702, EC 1.14.13.227). Catalysed by propane 2-monooxygenase large subunit: WY02_19390; propane 2-monooxygenase small subunit: WY02_19400; propane monooxygenase reductase component: WY02_19395; propane monooxygenase coupling protein: WY02_19405.
- Propan-2-ol <=> Acetone. Propan-2-ol + NAD+ <=> Acetone + NADH + H+ (R10703, EC 1.1.1.-). Catalysed by alcohol dehydrogenase: WY02_19840; NAD+-dependent secondary alcohol dehydrogenase Adh1: WY02_16705.
- (S)-2-Aminobutanoate <=> 2-Oxobutanoate. (S)-2-Aminobutanoate + 2-Oxoglutarate <=> 2-Oxobutanoate + L-Glutamate (R10991, EC 2.6.1.42). Catalysed by branched-chain amino acid aminotransferase: WY02_05930.
- Bilirubin <=> Biliverdin. Bilirubin + Oxidised coenzyme F420-(gamma-Glu)n <=> Biliverdin + Reduced coenzyme F420-(gamma-Glu)n (R12481, EC 1.3.98.-). Catalysed by F420H(2)-dependent biliverdin reductase: WY02_22765.
- Daidzin <=> Daidzein. Daidzin + H2O <=> Daidzein + beta-D-Glucose (R13051, EC 3.2.1.21). Catalysed by beta-glucosidase: WY02_26020.
- 2-Aminoethylphosphonate <=> Phosphonoacetaldehyde. 2-Aminoethylphosphonate + Oxygen + H2O <=> Phosphonoacetaldehyde + Ammonia + Hydrogen peroxide (R13389, EC 1.5.3.27). Catalysed by 2-(methylaminoethyl)phosphonate oxidase: WY02_01230.
- Acyl-[acyl-carrier protein] + Malonyl-[acyl-carrier protein] <=> 3-Oxoacyl-[acyl-carrier protein] + CO2 + Acyl-carrier protein (R02768, EC 2.3.1.179). Catalysed by 3-oxoacyl-[acyl-carrier-protein] synthase II: WY02_08535.

Other genes on the map
- WY02_01030: stearoyl-CoA 9-desaturase [K00507; EC 1.14.19.1]
- WY02_11140: stearoyl-CoA 9-desaturase [K00507; EC 1.14.19.1]
- WY02_14250: stearoyl-CoA 9-desaturase [K00507; EC 1.14.19.1]
- WY02_10860: ATP synthase subunit A [K02108]
- WY02_10850: ATP synthase F0F1 subunit B [K02109]
- WY02_10855: ATP F0F1 synthase subunit C [K02110]
- WY02_10840: ATP synthase F0F1 subunit alpha [K02111; EC 7.1.2.2, 7.2.2.1]
- WY02_10830: ATP F0F1 synthase subunit beta [K02112; EC 7.1.2.2, 7.2.2.1]
- WY02_10825: ATP synthase F0F1 subunit epsilon [K02114]
- WY02_10835: ATP synthase F0F1 subunit gamma [K02115]
- WY02_22275: cytochrome C oxidase subunit 1 [K02274; EC 7.1.1.9]
- WY02_05885: cytochrome C oxidase subunit II [K02275; EC 7.1.1.9]
- WY02_06795: cytochrome B [K02276; EC 7.1.1.9]
- WY02_27185: cell division protein FtsI [K03587; EC 3.4.16.4]
- WY02_14305: hypothetical protein [K03814; EC 2.4.99.28]
- WY02_14845: hypothetical protein [K03885; EC 1.6.5.9]
- WY02_22880: NADH dehydrogenase [K03885; EC 1.6.5.9]
- WY02_06785: menaquinol-cytochrome C reductase [K03890; EC 7.1.1.8]
- WY02_06780: menaquinol-cytochrome C reductase [K03891; EC 7.1.1.8]
- WY02_07885: menaquinol-cytochrome C reductase [K03891; EC 7.1.1.8]
- WY02_16635: penicillin-binding protein [K05364]
- WY02_14570: hypothetical protein [K07259; EC 3.4.16.4, 3.4.21.-]
- WY02_00185: L-lysine 6-monooxygenase [K10531; EC 1.14.13.195, 1.14.13.196]
- WY02_04945: L-lysine 6-monooxygenase [K10531; EC 1.14.13.195, 1.14.13.196]
- WY02_17060: hypothetical protein [K13686; EC 2.4.2.46]
- WY02_25075: glycine cleavage system protein T [K15066; EC 2.1.1.341]
- WY02_07840: fatty acid desaturase [K22769; EC 1.14.19.-]
- WY02_24945: fatty acid desaturase [K22769; EC 1.14.19.-]
- WY02_07845: stearoyl-CoA 9-desaturase [K22770]
- WY02_05880: cytochrome C oxidase subunit IV [K27109; EC 7.1.1.9]

Modules complete in this genome
- Valine/isoleucine biosynthesis, pyruvate => valine / 2-oxobutanoate => isoleucine (M00019)
- Serine biosynthesis, glycerate-3P => serine (M00020)
- GABA (gamma-Aminobutyrate) shunt (M00027)
- C10-C20 isoprenoid biosynthesis, bacteria (M00364)
- C10-C20 isoprenoid biosynthesis, archaea (M00365)
- Ornithine biosynthesis, glutamate => ornithine (M00028)
- Adenine ribonucleotide biosynthesis, IMP => ADP,ATP (M00049)
- Guanine ribonucleotide biosynthesis, IMP => GDP,GTP (M00050)
- Pyrimidine ribonucleotide biosynthesis, UMP => UDP/UTP,CDP/CTP (M00052)
- Polyamine biosynthesis, arginine => ornithine => putrescine (M00134)
- Ectoine biosynthesis, aspartate => ectoine (M00033)
- Deoxyribonucleotide biosynthesis, ADP/GDP/CDP/UDP => dATP/dGTP/dCTP/dUTP (M00053)
- beta-Oxidation, acyl-CoA synthesis (M00086)
- Cysteine biosynthesis, homocysteine + serine => cysteine (M00338)
- Citrate cycle, first carbon oxidation, oxaloacetate => 2-oxoglutarate (M00010)
- PRPP biosynthesis, ribose-5P => PRPP (M00005)
- Pantothenate biosynthesis, valine/L-aspartate => pantothenate (M00119)
- Pentose phosphate pathway, non-oxidative phase, fructose-6P => ribose-5P (M00007)
- Proline biosynthesis, glutamate => proline (M00015)
- Lysine biosynthesis, succinyl-DAP pathway, aspartate => lysine (M00016)
- Threonine biosynthesis, aspartate => homoserine => threonine (M00018)
- Acylglycerol degradation (M00098)
- Propanoyl-CoA metabolism, propanoyl-CoA => succinyl-CoA (M00741)
- Cytochrome c oxidase, prokaryotes (M00155)
- Isoleucine biosynthesis, threonine => 2-oxobutanoate => isoleucine (M00570)
- Pyruvate oxidation, pyruvate => acetyl-CoA (M00307)
- beta-Oxidation (M00087)
- Phosphatidylcholine (PC) biosynthesis, PE => PC (M00091)
- Phosphatidylethanolamine (PE) biosynthesis, PA => PS => PE (M00093)
- Siroheme biosynthesis, glutamyl-tRNA => siroheme (M00846)
- Proline degradation, proline => glutamate (M00970)
- Adenine ribonucleotide degradation, AMP => Urate (M00958)
- Pyridoxal phosphate biosynthesis, R5P + glyceraldehyde-3P + glutamine => pyridoxal-P (M00916)
- UDP-Galf biosynthesis, UDP-Glc => UDP-Galf (M01004)
